Pantothenate and CoA biosynthesis in Gardnerella pickettii JCP7719
Subsystem of 1261061.4 (emmamglass/bacterialvaginosis_interactions), a genome-scale metabolic model of Gardnerella pickettii JCP7719. It holds 11 reactions and 7 genes.
The model file names no subsystems; reactions are grouped by the subsystem or pathway that their identifiers have in BiGG, VMH, KEGG or MetaCyc, so a group may be only a fragment of its pathway.
Gene identifiers with a prefix, such as gvg:HMPREF0421_20896, appear to be sequence matches in KEGG and can belong to other species.

1. Acetolactate Synthase, EC 2.2.1.6
   2 Pyruvate + H+ → ALCTT + CO2  (cytosol)
   Genes: gvg:HMPREF0421_20896

2. ATP:pantothenate 4'-phosphotransferase, EC 2.7.1.33, 2.7.1.34
   Pantetheine + ATP ⇌ Phosphopantetheine + ADP + H+  (cytosol)
   Genes: gvh:HMPREF9231_0649

3. Pantetheine-Phosphate Adenylyltransferase, EC 2.7.7.3
   Phosphopantetheine + ATP → PPi + Dephospho-CoA  (cytosol)
   Genes: gvh:HMPREF9231_0402

4. Dephospho-Coa Kinase, EC 2.7.1.24
   Dephospho-CoA + ATP → CoA + ADP + H+  (cytosol)
   Genes: gvh:HMPREF9231_0594 or gvg:HMPREF0421_20978

5. ATP:pantothenate 4'-phosphotransferase, EC 2.7.1.33
   N-Pantothenoylcysteine + ATP ⇌ (R)-4'-Phosphopantothenoyl-L-cysteine + ADP + H+  (cytosol)
   Genes: gvh:HMPREF9231_0649

6. CoA:apo-[acyl-carrier-protein] pantetheinephosphotransferase, EC 2.7.8.-, 2.7.8.7
   apo-ACP + CoA ⇌ Adenosine 3-5-bisphosphate + ACP  (cytosol)
   Genes: gvh:HMPREF9231_0309

7. Dehydropantoate Hydroxymethyltransferase, EC 2.1.2.11
   H2O + 3-Methyl-2-oxobutanoate + 5-10-Methylenetetrahydrofolate ⇌ Tetrahydrofolate + 2-Dehydropantoate  (cytosol)

8. (R)-Pantoate:NADP+ 2-oxidoreductase, EC 1.1.1.169
   Pantoate + NADP ⇌ 2-Dehydropantoate + NADPH + H+  (cytosol)
   Genes: gvh:HMPREF9231_0081

9. (R)-pantetheine amidohydrolase, EC 3.5.1.92
   H2O + Pantetheine ⇌ PAN + Cysteamine  (cytosol)

10. ATP:pantothenate 4'-phosphotransferase, EC 2.7.1.33
   PAN + ATP ⇌ 4-phosphopantothenate + ADP + H+  (cytosol)
   Genes: gvh:HMPREF9231_0649

11. Pantothenate amidohydrolase, EC 3.5.1.22
   H2O + PAN ⇌ beta-Alanine + Pantoate  (cytosol)

Genes: gvh:HMPREF9231_0594, gvg:HMPREF0421_20978, gvh:HMPREF9231_0402, gvg:HMPREF0421_20896, gvh:HMPREF9231_0081, gvh:HMPREF9231_0649, gvh:HMPREF9231_0309